# Integrated stress response (ISR) signaling pathway - Escherichia coli O18:K1 PMV-1 (ExPEC)
KEGG pathway ecoi04156
Organism: Escherichia coli O18:K1 PMV-1 (ExPEC) (Prokaryotes > Bacteria > Enterobacteria > Escherichia)
The steps and any description are KEGG's general ones. This genome's genes are matched to them by orthology.
Class: Cellular Processes > Cell growth and death

[Genes]
- htpG (ECOPMV1_00460): High temperature protein G [K04079]
- ECOPMV1_00675: tRNA-Met [K14230]
- ECOPMV1_00679: tRNA-Met [K14230]
- ECOPMV1_01412: tRNA-Met [K14230]
- ECOPMV1_03072: tRNA-Met [K14230]
- ECOPMV1_03073: tRNA-Met [K14230]
- ECOPMV1_03074: tRNA-Met [K14230]
- ECOPMV1_03387: tRNA-Met [K14230]
- ECOPMV1_03480: tRNA-Met [K14230]
- dnaK_1 (ECOPMV1_00013): Heat shock protein 70 [K04043]
- groL (ECOPMV1_04603): hypothetical protein [K04077; EC 5.6.1.7]
- ECOPMV1_01349: putative protein involved in cation transport [K07232; EC 4.3.2.7]
